# Chloroalkane and chloroalkene degradation - Corynebacterium ulcerans 210932
KEGG pathway cun00625
Organism: Corynebacterium ulcerans 210932 (Prokaryotes > Bacteria > Actinomycetota > Corynebacterium)
The steps and any description are KEGG's general ones. This genome's genes are matched to them by orthology.
Class: Metabolism > Xenobiotics biodegradation and metabolism

Reactions:
- trans-3-Chloro-2-propene-1-ol => trans-3-Chloroallyl aldehyde. trans-3-Chloro-2-propene-1-ol + NAD+ <=> trans-3-Chloroallyl aldehyde + NADH + H+ (R05233, EC 1.1.1.1). Catalysed by alcohol dehydrogenase, propanol-preferring: adhA (Cul210932_2102).
- cis-3-Chloro-2-propene-1-ol => cis-3-Chloroallyl aldehyde. cis-3-Chloro-2-propene-1-ol + NAD+ <=> cis-3-Chloroallyl aldehyde + NADH + H+ (R05234, EC 1.1.1.1). Catalysed by alcohol dehydrogenase, propanol-preferring: adhA.
